One subsystem of Path2Models BMID000000142689, a genome-scale metabolic model of Mycoplasma gallisepticum NC96_1596-4-2P: 2 reactions and 1 gene.
The model assigns no subsystems; reactions are grouped by the KEGG pathway of their KEGG reaction, so a group may be only a fragment of its pathway. Arrows are two-way because the pipeline did not curate directions.

1. 5,10-Methylenetetrahydrofolate:glycine hydroxymethyltransferase, EC 2.1.2.1
   (6R)-5,10-methylenetetrahydrofolate + H2O + glycine <-> L-serine + (6S)-5,6,7,8-tetrahydrofolate  (intracellular)
   Genes: HFMG96NCA_2215

2. L-Serine:glyoxylate aminotransferase, EC 2.6.1.45
   L-serine + glyoxylate <-> glycine + 3-hydroxypyruvate  (intracellular)
   Genes: HFMG96NCA_2215

Subsystem: Glyoxylate and dicarboxylate metabolism